One subsystem of SRR9274674.asm1 (Gibbons-Lab/2021_microbiome_course_data), a genome-scale metabolic model of an organism or community that the file does not name: 22 reactions and 22 genes.
The model file names no subsystems; reactions are grouped by the subsystem or pathway that their identifiers have in BiGG, VMH, KEGG or MetaCyc, so a group may be only a fragment of its pathway.

1. L 3 aminoisobutyrate transaminase
   L-Alanine + (S)-Methylmalonate semialdehyde ⇌ L-3-Amino-isobutanoate + Pyruvate  (cytosol)
   Genes: k141_149_16

2. 2-aceto-2-hydroxybutanoate synthase, EC 2.2.1.6
   2-Oxobutanoate + H+ + Pyruvate → (S)-2-Aceto-2-hydroxybutanoate + CO2  (cytosol)
   Genes: k141_146_43 or k141_179_7 or k141_296_60 or k141_83_58 or (k141_146_43 and k141_179_7) or (k141_179_7 and k141_296_60)

3. Ketol-acid reductoisomerase (2-Acetolactate), EC 1.1.1.86
   (S)-2-Aceto-2-hydroxybutanoate + H+ + NADPH ⇌ (R)-2,3-Dihydroxy-3-methylpentanoate + NADP+  (cytosol)
   Genes: k141_296_63

4. Dihydroxy-acid dehydratase (2,3-dihydroxy-3-methylpentanoate), EC 4.2.1.9
   (R)-2,3-Dihydroxy-3-methylpentanoate → (S)-3-Methyl-2-oxopentanoate + H2O  (cytosol)
   Genes: k141_296_59

5. Isoleucine transaminase, EC 2.6.1.42
   2-Oxoglutarate + L-Isoleucine ⇌ (S)-3-Methyl-2-oxopentanoate + L-Glutamate  (cytosol)
   Genes: k141_164_4

6. Leucine transaminase, EC 2.6.1.42, 2.6.1.6, 2.6.1.67
   2-Oxoglutarate + L-Leucine ⇌ 4-Methyl-2-oxopentanoate + L-Glutamate  (cytosol)
   Genes: k141_164_4

7. Leucine transaminase (irreversible), EC 2.6.1.42, 2.6.1.6, 2.6.1.67
   4-Methyl-2-oxopentanoate + L-Glutamate → 2-Oxoglutarate + L-Leucine  (cytosol)
   Genes: k141_417_22

8. Valine transaminase, EC 2.6.1.42, 2.6.1.6
   2-Oxoglutarate + L-Valine ⇌ 3-Methyl-2-oxobutanoate + L-Glutamate  (cytosol)
   Genes: k141_136_18 or k141_164_4

9. 2-isopropylmalate synthase, EC 2.3.3.13
   3-Methyl-2-oxobutanoate + Acetyl-CoA + H2O → 3-Carboxy-3-hydroxy-4-methylpentanoate + CoA + H+  (cytosol)
   Genes: k141_146_3 or k141_146_6

10. 2-isopropylmalate hydratase, EC 4.2.1.33
   2-Isopropylmaleate + H2O ⇌ 3-Carboxy-3-hydroxy-4-methylpentanoate  (cytosol)
   Genes: k141_146_4 or k141_146_5 or (k141_146_4 and k141_146_5)

11. Valine-pyruvate aminotransferase, EC 2.6.1.66
   3-Methyl-2-oxobutanoate + L-Alanine ⇌ Pyruvate + L-Valine  (cytosol)
   Genes: k141_148_82

12. Acetolactate synthase, EC 2.2.1.6
   H+ + 2 Pyruvate → (S)-2-Acetolactate + CO2  (cytosol)
   Genes: k141_146_43 or k141_179_7 or k141_296_60 or k141_83_58 or (k141_146_43 and k141_179_7) or (k141_179_7 and k141_296_60)

13. Ketol-acid reductoisomerase (2,3-dihydroxy-3-methylbutanoate), EC 1.1.1.383, 1.1.1.86
   (R)-2,3-Dihydroxy-3-methylbutanoate + NADP+ ⇌ (S)-2-Acetolactate + H+ + NADPH  (cytosol)
   Genes: k141_296_63

14. Dihydroxy-acid dehydratase (2,3-dihydroxy-3-methylbutanoate), EC 4.2.1.9
   (R)-2,3-Dihydroxy-3-methylbutanoate → 3-Methyl-2-oxobutanoate + H2O  (cytosol)
   Genes: k141_296_59

15. IBHH
   2 methylbutyraldehyde + NADH ⇌ H+ + Isobutanol + NAD+  (cytosol)
   Genes: k141_148_29

16. 3-isopropylmalate dehydrogenase, EC 1.1.1.85
   3-Carboxy-2-hydroxy-4-methylpentanoate + NAD+ → 3-Carboxy-4-methyl-2-oxopentanoate + H+ + NADH  (cytosol)
   Genes: k141_146_7 or k141_296_66

17. 2-Oxo-4-methyl-3-carboxypentanoate decarboxylation, EC 1.1.1.85
   3-Carboxy-4-methyl-2-oxopentanoate + H+ → 4-Methyl-2-oxopentanoate + CO2  (cytosol)
   Genes: k141_146_7 or k141_296_66 (can also be spontaneous)

18. 3-isopropylmalate dehydratase, EC 4.2.1.33
   3-Carboxy-2-hydroxy-4-methylpentanoate ⇌ 2-Isopropylmaleate + H2O  (cytosol)
   Genes: k141_146_4 or k141_146_5 or (k141_146_4 and k141_146_5)

19. Isovaleryl CoA synthetase
   3-Methylbutanoic acid + ATP + CoA → AMP + Isovaleryl-CoA + Diphosphate  (cytosol)
   Genes: k141_93_16

20. MB2CFO
   FAD + 2-methylbutanoyl-CoA → Trans-2-Methylbut-2-enoyl-CoA + FADH2 + 4 H+  (cytosol)
   Genes: k141_146_58

21. L-threonine deaminase, EC 4.3.1.19
   L-Threonine → 2-Oxobutanoate + Ammonium  (cytosol)
   Genes: k141_230_110 or k141_296_60 or k141_97_6

22. Isoleucine biosynthesi step i
   2-Oxobutanoate + Hydroxy ethyl Thiamin diphosphate → (S)-2-Aceto-2-hydroxybutanoate + Thiamine diphosphate  (cytosol)
   Genes: k141_296_60

Genes: k141_149_16, k141_146_43, k141_179_7, k141_296_60, k141_83_58, k141_296_59, k141_148_29, k141_164_4, k141_146_7, k141_296_66, k141_146_4, k141_146_5, k141_146_3, k141_146_6, k141_93_16, k141_296_63, k141_417_22, k141_146_58, k141_230_110, k141_97_6, k141_136_18, k141_148_82

Subsystem: Valine, leucine, and isoleucine metabolism